# Metabolic pathways - Sphaerospermopsis torques-reginae (part 5 of 6)
KEGG pathway stoq01100
Organism: Sphaerospermopsis torques-reginae (Prokaryotes > Bacteria > Cyanobacteriota > Sphaerospermopsis)
Genes are placed on KEGG's reference pathway by orthology. The organism may not use every step.
Only part of this genome's gene assignments is listed here.

[Further reactions]
Reduced plastocyanin + Oxidized ferredoxin => Oxidized plastocyanin + Reduced ferredoxin. Reduced plastocyanin + Oxidized ferredoxin + hn <=> Oxidized plastocyanin + Reduced ferredoxin (R09542, EC 1.97.1.12). Catalysed by photosystem I P700 chlorophyll a apoprotein A1: psaA (K2F26_14555); photosystem I P700 chlorophyll a apoprotein A2: psaB (K2F26_14550); photosystem I iron-sulfur center: psaC (K2F26_18225).
2-Oxoadipate <=> Glutaryl-CoA. 2-Oxoadipate + CoA + NAD+ <=> Glutaryl-CoA + CO2 + NADH + H+ (R01933, EC 1.2.1.-). Catalysed by dihydrolipoyl dehydrogenase: lpdA.
Malonyl-[acyl-carrier protein] + Hexadecanoyl-[acp] <=> 3-Oxostearoyl-[acp]. Hexadecanoyl-[acp] + Malonyl-[acyl-carrier protein] <=> 3-Oxostearoyl-[acp] + Acyl-carrier protein + CO2 (R07762, EC 2.3.1.179). Catalysed by 3-oxoacyl-[acyl-carrier-protein] synthase II: fabF, K2F26_18690.
3-Oxostearoyl-[acp] <=> (3R)-3-Hydroxyoctadecanoyl-[acyl-carrier protein]. 3-Oxostearoyl-[acp] + NADPH + H+ <=> (3R)-3-Hydroxyoctadecanoyl-[acyl-carrier protein] + NADP+ (R07763, EC 1.1.1.100). Catalysed by 3-oxoacyl-[acyl-carrier protein] reductase: K2F26_05210, K2F26_20705, fabG.
(3R)-3-Hydroxyoctadecanoyl-[acyl-carrier protein] <=> (2E)-Octadecenoyl-[acp]. (3R)-3-Hydroxyoctadecanoyl-[acyl-carrier protein] <=> (2E)-Octadecenoyl-[acp] + H2O (R07764, EC 2.3.1.-, 4.2.1.-). Catalysed by 3-hydroxyacyl-[acyl-carrier-protein] dehydratase: fabZ.
(2E)-Octadecenoyl-[acp] <=> Octadecanoyl-[acyl-carrier protein]. (2E)-Octadecenoyl-[acp] + NADH + H+ <=> Octadecanoyl-[acyl-carrier protein] + NAD+ (R07765, EC 1.3.1.9). Catalysed by enoyl-[acyl-carrier protein] reductase I: fabI.
Octanoic acid <=> [Lipoyl-carrier protein E2]-N6-octanoyl-L-lysine. ATP + Octanoic acid + Lipoyl-carrier protein E2 <=> [Lipoyl-carrier protein E2]-N6-octanoyl-L-lysine + AMP + Diphosphate (R12429, EC 6.3.1.20). Catalysed by lipoate---protein ligase: K2F26_04470.
Retinol <=> Retinal. Retinol + NAD+ <=> Retinal + NADH + H+ (R02124, EC 1.1.1.1). Catalysed by S-(hydroxymethyl)glutathione dehydrogenase / alcohol dehydrogenase: K2F26_16330.
Acetoacetyl-CoA <=> (S)-3-Hydroxybutanoyl-CoA. (S)-3-Hydroxybutanoyl-CoA + NADP+ <=> Acetoacetyl-CoA + NADPH + H+ (R01976, EC 1.1.1.157). Catalysed by 3-hydroxybutyryl-CoA dehydrogenase: K2F26_13105.
2,5-Dichloro-4-oxohex-2-enedioate <=> 2,5-Dichloro-carboxymethylenebut-2-en-4-olide. 2,5-Dichloro-carboxymethylenebut-2-en-4-olide + H2O <=> 2,5-Dichloro-4-oxohex-2-enedioate (R06835, EC 3.1.1.45). Catalysed by carboxymethylenebutenolidase: K2F26_16165, K2F26_21665.
L-Glutamate <=> L-Glutamine. L-Glutamine + H2O <=> L-Glutamate + Ammonia (R00256, EC 3.5.1.2, 6.3.5.5). Catalysed by glutaminase: glsA (K2F26_09655), glsA (K2F26_14565); carbamoyl-phosphate synthase large subunit: carB; carbamoyl-phosphate synthase small subunit: carA; phosphoribosylformylglycinamidine synthase subunit PurQ / glutaminase: purQ.
L-Glutamate <=> D-Glutamate (R00260, EC 5.1.1.3). Catalysed by glutamate racemase: murI (K2F26_15700).
L-Glutamate <=> (S)-1-Pyrroline-5-carboxylate. (S)-1-Pyrroline-5-carboxylate + NAD+ + 2 H2O <=> L-Glutamate + NADH + H+ (R00707, EC 1.2.1.88). Catalysed by RHH-type transcriptional regulator, proline utilization regulon repressor / proline dehydrogenase / delta 1-pyrroline-5-carboxylate dehydrogenase: pruA.
2-Oxoglutarate <=> L-Glutamate. L-Glutamate + NAD+ + H2O <=> 2-Oxoglutarate + Ammonia + NADH + H+ (R00243, EC 1.4.1.3). Catalysed by glutamate dehydrogenase (NAD(P)+): K2F26_19990.
(4R)-4-Hydroxy-2-oxoglutarate <=> L-erythro-4-Hydroxyglutamate. L-erythro-4-Hydroxyglutamate + 2-Oxoglutarate <=> (4R)-4-Hydroxy-2-oxoglutarate + L-Glutamate (R05052, EC 2.6.1.1). Catalysed by aspartate aminotransferase: K2F26_03750.
L-erythro-4-Hydroxyglutamate <=> L-1-Pyrroline-3-hydroxy-5-carboxylate. L-1-Pyrroline-3-hydroxy-5-carboxylate + NAD+ + 2 H2O <=> L-erythro-4-Hydroxyglutamate + NADH + H+ (R04444, EC 1.2.1.88). Catalysed by RHH-type transcriptional regulator, proline utilization regulon repressor / proline dehydrogenase / delta 1-pyrroline-5-carboxylate dehydrogenase: pruA.
L-erythro-4-Hydroxyglutamate <=> L-1-Pyrroline-3-hydroxy-5-carboxylate. L-1-Pyrroline-3-hydroxy-5-carboxylate + NADP+ + 2 H2O <=> L-erythro-4-Hydroxyglutamate + NADPH + H+ (R04445, EC 1.2.1.88). Catalysed by RHH-type transcriptional regulator, proline utilization regulon repressor / proline dehydrogenase / delta 1-pyrroline-5-carboxylate dehydrogenase: pruA.
L-erythro-4-Hydroxyglutamate <=> L-4-Hydroxyglutamate semialdehyde. L-erythro-4-Hydroxyglutamate + NADH + H+ <=> L-4-Hydroxyglutamate semialdehyde + NAD+ + H2O (R05051, EC 1.2.1.88). Catalysed by RHH-type transcriptional regulator, proline utilization regulon repressor / proline dehydrogenase / delta 1-pyrroline-5-carboxylate dehydrogenase: pruA.
Glyoxylate <=> Glycolate. Glycolate + Acceptor <=> Glyoxylate + Reduced acceptor (R00476, EC 1.1.99.14). Catalysed by glycolate dehydrogenase FAD-linked subunit: glcD; glycolate dehydrogenase FAD-binding subunit: K2F26_23825; glycolate dehydrogenase iron-sulfur subunit: K2F26_23820.
L-Serine + Glyoxylate <=> Glycine + Hydroxypyruvate. L-Serine + Pyruvate <=> Hydroxypyruvate + L-Alanine (R00585, EC 2.6.1.51). Catalysed by alanine-glyoxylate transaminase / serine-glyoxylate transaminase / serine-pyruvate transaminase: K2F26_22265.
Glycine <=> L-Threonine. L-Threonine <=> Glycine + Acetaldehyde (R00751, EC 4.1.2.48). Catalysed by threonine aldolase: gntG.
Ammonia <=> Hydroxylamine. Ammonia + NAD+ + H2O <=> Hydroxylamine + NADH + H+ (R00143, EC 1.7.99.1). Catalysed by hydroxylamine reductase: hcp (K2F26_17315).
L-Aspartate <=> N-Acetyl-L-aspartate. N-Acetyl-L-aspartate + H2O <=> Acetate + L-Aspartate (R00488, EC 3.5.1.15). Catalysed by aspartoacylase: K2F26_10830.
Acetate <=> Acetyl adenylate. ATP + Acetate <=> Diphosphate + Acetyl adenylate (R00316, EC 6.2.1.1). Catalysed by acetyl-CoA synthetase: acs.
Acetyl adenylate <=> Acetyl-CoA. Acetyl adenylate + CoA <=> AMP + Acetyl-CoA (R00236, EC 6.2.1.1). Catalysed by acetyl-CoA synthetase: acs.
Acetaldehyde <=> Acetate. Acetaldehyde + NAD+ + H2O <=> Acetate + NADH + H+ (R00710, EC 1.2.1.3). Catalysed by aldehyde dehydrogenase (NAD+): K2F26_19765, K2F26_21810.
Acetyl phosphate <=> Acetate. Acetyl phosphate + H2O <=> Acetate + Orthophosphate (R00317, EC 3.6.1.7). Catalysed by acylphosphatase: K2F26_14845.
L-Cysteate <=> 3-Sulfopyruvate. L-Cysteate + 2-Oxoglutarate <=> 3-Sulfopyruvate + L-Glutamate (R02433, EC 2.6.1.1). Catalysed by aspartate aminotransferase: K2F26_03750.
D-Alanine <=> D-Alanyl-D-alanine. ATP + 2 D-Alanine <=> ADP + Orthophosphate + D-Alanyl-D-alanine (R01150, EC 6.3.2.4). Catalysed by D-alanine-D-alanine ligase: K2F26_04105, K2F26_18015.
Pyruvate <=> Mercaptopyruvate. Mercaptopyruvate + Thioredoxin <=> Hydrogen sulfide + Pyruvate + Thioredoxin disulfide (R03105, EC 2.8.1.2). Catalysed by thiosulfate/3-mercaptopyruvate sulfurtransferase: K2F26_06385, K2F26_06765.
3-Sulfinylpyruvate <=> 3-Sulfino-L-alanine. 3-Sulfino-L-alanine + 2-Oxoglutarate <=> 3-Sulfinylpyruvate + L-Glutamate (R02619, EC 2.6.1.1). Catalysed by aspartate aminotransferase: K2F26_03750.
L-Cysteine + [Enzyme]-cysteine <=> [Enzyme]-S-sulfanylcysteine. [Enzyme]-cysteine + L-Cysteine <=> [Enzyme]-S-sulfanylcysteine + L-Alanine (R07460, EC 2.8.1.7). Catalysed by cysteine desulfurase: K2F26_07030, nifS (K2F26_20940), K2F26_23290.
Mercaptopyruvate <=> L-Cysteine. L-Cysteine + 2-Oxoglutarate <=> Mercaptopyruvate + Glutamate (R00896, EC 2.6.1.1). Catalysed by aspartate aminotransferase: K2F26_03750.
Phosphoenolpyruvate <=> Pyruvate. Nucleoside triphosphate + Pyruvate <=> NDP + Phosphoenolpyruvate (R02320, EC 2.7.1.40). Catalysed by pyruvate kinase: pyk.
Oxaloacetate <=> L-Aspartate. L-Aspartate + H2O + Oxygen <=> Oxaloacetate + Ammonia + Hydrogen peroxide (R00357, EC 1.4.3.16). Catalysed by L-aspartate oxidase: nadB.
2-Oxoglutarate <=> Succinyl-CoA. 2-Oxoglutarate + CoA + NAD+ <=> Succinyl-CoA + CO2 + NADH + H+ (R08549, EC 1.2.1.105). Catalysed by dihydrolipoyl dehydrogenase: lpdA.
D-Glutamate <=> D-Glutamine. D-Glutamine + H2O <=> D-Glutamate + Ammonia (R01579, EC 3.5.1.2). Catalysed by glutaminase: glsA; phosphoribosylformylglycinamidine synthase subunit PurQ / glutaminase: purQ.
trans,trans-Farnesyl diphosphate <=> Squalene. 2 trans,trans-Farnesyl diphosphate + NADPH + H+ <=> Squalene + 2 Diphosphate + NADP+ (R06223, EC 2.5.1.21). Catalysed by farnesyl-diphosphate farnesyltransferase: K2F26_09230.
(S)-3-Hydroxyisobutyrate <=> (S)-Methylmalonate semialdehyde. (S)-3-Hydroxyisobutyrate + NAD+ <=> (S)-Methylmalonate semialdehyde + NADH + H+ (R05066, EC 1.1.1.31). Catalysed by 3-hydroxyisobutyrate dehydrogenase: K2F26_15355.
(S)-Methylmalonate semialdehyde <=> Methylmalonate. (S)-Methylmalonate semialdehyde + NAD+ + H2O <=> Methylmalonate + NADH + H+ (R03869, EC 1.2.1.3). Catalysed by aldehyde dehydrogenase (NAD+): K2F26_19765, K2F26_21810.
Phenylpyruvate <=> 2-Hydroxyphenylacetate. Phenylpyruvate + Oxygen <=> 2-Hydroxyphenylacetate + CO2 (R01372, EC 1.13.11.27). Catalysed by 4-hydroxyphenylpyruvate dioxygenase: hppD.
2-Phenylacetamide <=> Phenylacetic acid. 2-Phenylacetamide + H2O <=> Phenylacetic acid + Ammonia (R02540, EC 3.5.1.4). Catalysed by amidase: K2F26_07780.
Itaconate <=> Itaconyl-CoA. ATP + Itaconate + CoA <=> ADP + Orthophosphate + Itaconyl-CoA (R02404, EC 6.2.1.5). Catalysed by succinyl-CoA synthetase alpha subunit: K2F26_04820; succinyl-CoA synthetase beta subunit: K2F26_04825.
D-Fructose 6-phosphate <=> D-Fructose 1,6-bisphosphate. Diphosphate + D-Fructose 6-phosphate <=> Orthophosphate + D-Fructose 1,6-bisphosphate (R00764, EC 2.7.1.90). Catalysed by ATP-dependent phosphofructokinase / diphosphate-dependent phosphofructokinase: K2F26_13315.
D-Ribulose 5-phosphate <=> D-Ribulose. ATP + D-Ribulose <=> ADP + D-Ribulose 5-phosphate (R01526, EC 2.7.1.47). Catalysed by D-ribulokinase: K2F26_08705.
GTP <=> Guanosine 3'-diphosphate 5'-triphosphate. ATP + GTP <=> AMP + Guanosine 3'-diphosphate 5'-triphosphate (R00429, EC 2.7.6.5). Catalysed by GTP diphosphokinase / guanosine-3',5'-bis(diphosphate) 3'-diphosphatase: K2F26_06780.
Guanosine 3'-diphosphate 5'-triphosphate <=> Guanosine 3',5'-bis(diphosphate). Guanosine 3'-diphosphate 5'-triphosphate + H2O <=> Guanosine 3',5'-bis(diphosphate) + Orthophosphate (R03409, EC 3.6.1.11, 3.6.1.40). Catalysed by exopolyphosphatase / guanosine-5'-triphosphate,3'-diphosphate pyrophosphatase: K2F26_09750.
Guanosine 3',5'-bis(diphosphate) <=> GDP. Guanosine 3',5'-bis(diphosphate) + H2O <=> GDP + Diphosphate (R00336, EC 3.1.7.2). Catalysed by GTP diphosphokinase / guanosine-3',5'-bis(diphosphate) 3'-diphosphatase: K2F26_06780.
GDP <=> GTP. GTP + Pyruvate <=> GDP + Phosphoenolpyruvate (R00430, EC 2.7.1.40). Catalysed by pyruvate kinase: pyk.
GTP <=> 3',5'-Cyclic GMP. GTP <=> 3',5'-Cyclic GMP + Diphosphate (R00434, EC 4.6.1.1). Catalysed by adenylate cyclase: K2F26_05070, K2F26_07455.
Xanthosine 5'-phosphate <=> Xanthosine. Xanthosine 5'-phosphate + H2O <=> Xanthosine + Orthophosphate (R02719, EC 3.1.3.5). Catalysed by 5'/3'-nucleotidase: surE.
GTP <=> dGTP. dGTP + Thioredoxin disulfide + H2O <=> GTP + Thioredoxin (R02020, EC 1.17.4.2). Catalysed by ribonucleotide reductase, class II: nrdJ (K2F26_15490).
dGTP <=> dGMP. dGTP + H2O <=> dGMP + Diphosphate (R01855, EC 3.6.1.-). Catalysed by XTP/dITP diphosphohydrolase: rdgB (K2F26_24335).
Deoxyguanosine <=> dGMP. dGMP + H2O <=> Deoxyguanosine + Orthophosphate (R01968, EC 3.1.3.5). Catalysed by 5'/3'-nucleotidase: surE.
Dihydrofolate <=> Folate. Dihydrofolate + NAD+ <=> Folate + NADH + H+ (R02235, EC 1.5.1.3). Catalysed by dihydrofolate reductase: K2F26_09270.
Folate <=> Tetrahydrofolate. Tetrahydrofolate + 2 NAD+ <=> Folate + 2 NADH + 2 H+ (R00937, EC 1.5.1.3). Catalysed by dihydrofolate reductase: K2F26_09270.
Tetrahydrofolate <=> 10-Formyltetrahydrofolate. 10-Formyltetrahydrofolate + H2O <=> Formate + Tetrahydrofolate (R00944, EC 3.5.1.10). Catalysed by formyltetrahydrofolate deformylase: purU (K2F26_04775).
Folinic acid <=> 5,10-Methenyltetrahydrofolate. ATP + Folinic acid + H+ <=> ADP + Orthophosphate + 5,10-Methenyltetrahydrofolate (R02301, EC 6.3.3.2). Catalysed by 5-formyltetrahydrofolate cyclo-ligase: K2F26_07145.
Tetrahydrofolate <=> 10-Formyltetrahydrofolate. L-Methionyl-tRNA + 10-Formyltetrahydrofolate <=> Tetrahydrofolate + N-Formylmethionyl-tRNA (R03940, EC 2.1.2.9). Catalysed by methionyl-tRNA formyltransferase: fmt (K2F26_18215).
Tetrahydrofolate <=> 5,10-Methenyltetrahydrofolate. 5'-Phosphoribosylglycinamide + 5,10-Methenyltetrahydrofolate + H2O <=> 5'-Phosphoribosyl-N-formylglycinamide + Tetrahydrofolate (R04326, EC 2.1.2.2). Catalysed by phosphoribosylglycinamide formyltransferase 1: purN.
Folate <=> Tetrahydrofolate. Tetrahydrofolate + 2 NADP+ <=> Folate + 2 NADPH + 2 H+ (R00940, EC 1.5.1.3). Catalysed by dihydrofolate reductase: K2F26_09270.
Dihydrofolate <=> Folate. Dihydrofolate + NADP+ <=> Folate + NADPH + H+ (R02236, EC 1.5.1.3). Catalysed by dihydrofolate reductase: K2F26_09270.
L-Methionine <=> Methanethiol. O-Acetyl-L-homoserine + Methanethiol <=> L-Methionine + Acetate (R00651, EC 2.5.1.49). Catalysed by O-acetylhomoserine (thiol)-lyase: K2F26_06230.
Thiosulfate <=> Sulfite. Thiosulfate + Cyanide ion <=> Sulfite + Thiocyanate (R01931, EC 2.8.1.1). Catalysed by thiosulfate/3-mercaptopyruvate sulfurtransferase: K2F26_06385, K2F26_06765.
Sulfate <=> Adenylyl sulfate. ADP + Sulfate <=> Orthophosphate + Adenylyl sulfate (R00530, EC 2.7.7.5). Catalysed by sulfate adenylyltransferase (ADP) / ATP adenylyltransferase: K2F26_22985.
Adenylyl sulfate <=> P1,P4-Bis(5'-adenosyl)tetraphosphate. Adenylyl sulfate + ATP <=> Sulfate + P1,P4-Bis(5'-adenosyl)tetraphosphate (R01618, EC 2.7.7.53). Catalysed by sulfate adenylyltransferase (ADP) / ATP adenylyltransferase: K2F26_22985.
Adenosine <=> Adenine. Adenosine + Orthophosphate <=> Adenine + alpha-D-Ribose 1-phosphate (R01561, EC 2.4.2.1). Catalysed by purine-nucleoside/S-methyl-5'-thioadenosine phosphorylase / adenosine deaminase: pgeF.
AMP <=> Adenine. AMP + Diphosphate <=> Adenine + 5-Phospho-alpha-D-ribose 1-diphosphate (R00190, EC 2.4.2.7). Catalysed by adenine phosphoribosyltransferase: K2F26_06650.
P1,P4-Bis(5'-adenosyl)tetraphosphate <=> ADP. ADP + ATP <=> Orthophosphate + P1,P4-Bis(5'-adenosyl)tetraphosphate (R00126, EC 2.7.7.53). Catalysed by sulfate adenylyltransferase (ADP) / ATP adenylyltransferase: K2F26_22985.
ATP <=> 3',5'-Cyclic AMP. ATP <=> 3',5'-Cyclic AMP + Diphosphate (R00089, EC 4.6.1.1). Catalysed by adenylate cyclase: K2F26_05070, K2F26_07455.
ATP <=> dATP. dATP + Thioredoxin disulfide + H2O <=> ATP + Thioredoxin (R02014, EC 1.17.4.2). Catalysed by ribonucleotide reductase, class II: nrdJ.
dATP <=> dADP. dATP + Pyruvate <=> dADP + Phosphoenolpyruvate (R01138, EC 2.7.1.40). Catalysed by pyruvate kinase: pyk.
dADP <=> dAMP. ATP + dAMP <=> ADP + dADP (R01547, EC 2.7.4.3). Catalysed by adenylate kinase: K2F26_03845, K2F26_07600, K2F26_22100, K2F26_22285.
dAMP <=> Deoxyadenosine. dAMP + H2O <=> Deoxyadenosine + Orthophosphate (R02088, EC 3.1.3.5). Catalysed by 5'/3'-nucleotidase: surE.
Deoxyadenosine <=> Deoxyinosine. Deoxyadenosine + H2O <=> Deoxyinosine + Ammonia (R02556, EC 3.5.4.4). Catalysed by adenosine deaminase: K2F26_10645.
Methanesulfonic acid <=> Sulfite. Methanesulfonic acid + Reduced FMN + Oxygen <=> FMN + Sulfite + H2O + Formaldehyde (R10206, EC 1.14.14.34, 1.14.14.5). Catalysed by FMN reductase: ssuE (K2F26_06365); alkanesulfonate monooxygenase: K2F26_05200, ssuD (K2F26_06360).
Cob(I)yrinate a,c diamide <=> Adenosyl cobyrinate a,c diamide. Cob(I)yrinate a,c diamide + ATP <=> Adenosyl cobyrinate a,c diamide + Triphosphate (R05220, EC 2.5.1.17). Catalysed by cob(I)alamin adenosyltransferase: K2F26_03835; cob(I)alamin adenosyltransferase: cobO, K2F26_24300.
Phytyl diphosphate <=> Geranylgeranyl diphosphate. Geranylgeranyl diphosphate + 3 H+ + 3 NADPH <=> Phytyl diphosphate + 3 NADP+ (R02063, EC 1.3.1.83). Catalysed by geranylgeranyl diphosphate/geranylgeranyl-bacteriochlorophyllide a reductase: chlP (K2F26_14950).
1-(5'-Phosphoribosyl)-5-amino-4-imidazolecarboxamide <=> 5-Amino-4-imidazolecarboxyamide. 1-(5'-Phosphoribosyl)-5-amino-4-imidazolecarboxamide + Diphosphate <=> 5-Amino-4-imidazolecarboxyamide + 5-Phospho-alpha-D-ribose 1-diphosphate (R04378, EC 2.4.2.7). Catalysed by adenine phosphoribosyltransferase: K2F26_06650.
Dimethylallyl diphosphate <=> tRNA containing 6-isopentenyladenosine. Dimethylallyl diphosphate + tRNA adenine <=> Diphosphate + tRNA containing 6-isopentenyladenosine (R01122, EC 2.5.1.75). Catalysed by tRNA dimethylallyltransferase: miaA (K2F26_13685).
3-Methyl-2-oxobutanoic acid <=> L-Valine. L-Valine + Pyruvate <=> 3-Methyl-2-oxobutanoic acid + L-Alanine (R01215, EC 2.6.1.66). Catalysed by valine--pyruvate aminotransferase: K2F26_16325.
D-Fructose <=> D-Fructose 6-phosphate. ATP + D-Fructose <=> ADP + D-Fructose 6-phosphate (R00760, EC 2.7.1.4). Catalysed by fructokinase: K2F26_16605.
D-Fructose 1-phosphate <=> Glycerone phosphate. D-Fructose 1-phosphate <=> Glycerone phosphate + D-Glyceraldehyde (R02568, EC 4.1.2.13). Catalysed by fructose-bisphosphate aldolase, class II: fba; fructose-bisphosphate aldolase, class I: K2F26_19370.
beta-D-Glucose <=> beta-D-Glucose 6-phosphate. ATP + beta-D-Glucose <=> ADP + beta-D-Glucose 6-phosphate (R01600, EC 2.7.1.2). Catalysed by glucokinase: K2F26_19905; glucokinase: K2F26_17805, K2F26_24145.
CMP <=> Cytidine. CMP + H2O <=> Cytidine + Orthophosphate (R00511, EC 3.1.3.5). Catalysed by 5'/3'-nucleotidase: surE.
Uracil <=> Cytosine. Cytosine + H2O <=> Uracil + Ammonia (R00974, EC 3.5.4.1). Catalysed by cytosine/creatinine deaminase: K2F26_11950.
CDP <=> CMP. ATP + CMP <=> ADP + CDP (R00512, EC 2.7.4.25). Catalysed by pantoate ligase / CMP/dCMP kinase: K2F26_09645.
CTP <=> dCTP. dCTP + Thioredoxin disulfide + H2O <=> CTP + Thioredoxin (R02022, EC 1.17.4.2). Catalysed by ribonucleotide reductase, class II: nrdJ.
dCTP <=> dUTP. dCTP + H2O <=> dUTP + Ammonia (R02325, EC 3.5.4.13). Catalysed by dCTP deaminase: dcd (K2F26_01935).
dUTP <=> UTP. dUTP + Thioredoxin disulfide + H2O <=> UTP + Thioredoxin (R02023, EC 1.17.4.2). Catalysed by ribonucleotide reductase, class II: nrdJ.
dUDP <=> dUMP. ATP + dUMP <=> ADP + dUDP (R02098, EC 2.7.4.9). Catalysed by dTMP kinase: tmk.
Cadaverine <=> 5-Aminopentanal. Cadaverine + H2O + Oxygen <=> 5-Aminopentanal + Ammonia + Hydrogen peroxide (R06740, EC 1.4.3.21). Catalysed by primary-amine oxidase: K2F26_20220.
L-Serine <=> 5,10-Methylenetetrahydromethanopterin. L-Serine + 5,6,7,8-Tetrahydromethanopterin <=> 5,10-Methylenetetrahydromethanopterin + Glycine + H2O (R09099, EC 2.1.2.1). Catalysed by glycine hydroxymethyltransferase: K2F26_13150.
Chitobiose <=> N-Acetyl-D-glucosamine. Chitobiose + H2O <=> 2 N-Acetyl-D-glucosamine (R00022, EC 3.2.1.52). Catalysed by beta-N-acetylhexosaminidase: nagZ (K2F26_13970).
Uroporphyrinogen I <=> Coproporphyrinogen I. Uroporphyrinogen I <=> Coproporphyrinogen I + 4 CO2 (R04972, EC 4.1.1.37). Catalysed by uroporphyrinogen decarboxylase: hemE.
Protoporphyrin <=> Magnesium protoporphyrin. ATP + Protoporphyrin + Magnesium cation + H2O <=> ADP + Orthophosphate + Magnesium protoporphyrin + 2 H+ (R03877, EC 6.6.1.1). Catalysed by magnesium chelatase subunit H: bchH (K2F26_08895), K2F26_18390; magnesium chelatase subunit D: bchD (K2F26_05440); magnesium chelatase subunit I: bchI (K2F26_03830).
Magnesium protoporphyrin <=> Magnesium protoporphyrin monomethyl ester. S-Adenosyl-L-methionine + Magnesium protoporphyrin <=> S-Adenosyl-L-homocysteine + Magnesium protoporphyrin monomethyl ester (R04237, EC 2.1.1.11). Catalysed by magnesium-protoporphyrin O-methyltransferase: bchM (K2F26_19675).
Links NADPH + Magnesium protoporphyrin monomethyl ester and NADP+ + Divinylprotochlorophyllide. Magnesium protoporphyrin monomethyl ester + 3 NADPH + 3 H+ + 3 Oxygen <=> Divinylprotochlorophyllide + 3 NADP+ + 5 H2O (R10068, EC 1.14.13.81). Catalysed by magnesium-protoporphyrin IX monomethyl ester (oxidative) cyclase: acsF (K2F26_04720), acsF (K2F26_22955).
Protochlorophyllide <=> Chlorophyllide. Chlorophyllide + NADP+ <=> Protochlorophyllide + NADPH + H+ (R03845, EC 1.3.1.33). Catalysed by protochlorophyllide reductase: K2F26_02075.
Chlorophyllide <=> Chlorophyll a. Chlorophyllide + Phytyl diphosphate <=> Chlorophyll a + Diphosphate (R06284, EC 2.5.1.62). Catalysed by chlorophyll/bacteriochlorophyll a synthase: chlG (K2F26_14410).
Protochlorophyllide <=> Chlorophyllide. Chlorophyllide + Oxidized ferredoxin + 2 ADP + 2 Orthophosphate <=> Protochlorophyllide + Reduced ferredoxin + 2 ATP + 2 H2O (R06282, EC 1.3.7.7). Catalysed by light-independent protochlorophyllide reductase subunit L: bchL (K2F26_23035); light-independent protochlorophyllide reductase subunit N: K2F26_23025; light-independent protochlorophyllide reductase subunit B: K2F26_20235.
Divinylprotochlorophyllide <=> Protochlorophyllide. Protochlorophyllide + 2 Oxidized ferredoxin <=> Divinylprotochlorophyllide + 2 Reduced ferredoxin + 2 H+ (R11519, EC 1.3.7.13). Catalysed by 3,8-divinyl protochlorophyllide a 8-vinyl-reductase (ferredoxin): K2F26_06495.
Heme <=> Heme O. Heme + H2O + trans,trans-Farnesyl diphosphate <=> Heme O + Diphosphate (R07411, EC 2.5.1.141). Catalysed by heme o synthase: K2F26_12245.
Heme O <=> Heme A. Heme O + H2O + 2 Acceptor <=> Heme A + 2 Reduced acceptor (R07412, EC 1.17.99.9). Catalysed by heme a synthase: K2F26_12250.
Heme <=> Biliverdin. Heme + 6 Reduced ferredoxin + 3 Oxygen + 6 H+ <=> Biliverdin + Fe2+ + CO + 6 Oxidized ferredoxin + 3 H2O (R11579, EC 1.14.15.20). Catalysed by heme oxygenase (biliverdin-producing, ferredoxin): K2F26_10510, K2F26_22940.
Hydroxyproline <=> L-1-Pyrroline-3-hydroxy-5-carboxylate. Hydroxyproline + NAD+ <=> L-1-Pyrroline-3-hydroxy-5-carboxylate + NADH + H+ (R03291, EC 1.5.1.2). Catalysed by pyrroline-5-carboxylate reductase: proC.
Hydroxyproline <=> L-1-Pyrroline-3-hydroxy-5-carboxylate. Hydroxyproline + NADP+ <=> L-1-Pyrroline-3-hydroxy-5-carboxylate + NADPH + H+ (R03293, EC 1.5.1.2). Catalysed by pyrroline-5-carboxylate reductase: proC.
UMP <=> Uridine. UMP + H2O <=> Uridine + Orthophosphate (R00963, EC 3.1.3.5). Catalysed by 5'/3'-nucleotidase: surE.
UMP <=> Uracil. UMP + Diphosphate <=> Uracil + 5-Phospho-alpha-D-ribose 1-diphosphate (R00966, EC 2.4.2.9). Catalysed by uracil phosphoribosyltransferase: upp (K2F26_02170); pyrimidine operon attenuation protein / uracil phosphoribosyltransferase: pyrR (K2F26_00655).
Thiamin diphosphate <=> Thiamin monophosphate. Thiamin diphosphate + H2O <=> Thiamin monophosphate + Orthophosphate (R00615, EC 3.6.1.-). Catalysed by ribosome biogenesis GTPase / thiamine phosphate phosphatase: rsgA.
Thiamin diphosphate <=> Thiamin triphosphate. Thiamin diphosphate + ADP <=> Thiamin triphosphate + AMP (R11319, EC 2.7.4.3). Catalysed by adenylate kinase: K2F26_03845, K2F26_07600, K2F26_22100, K2F26_22285.
Inositol 1-phosphate <=> myo-Inositol. Inositol 1-phosphate + H2O <=> myo-Inositol + Orthophosphate (R01185, EC 3.1.3.25). Catalysed by myo-inositol-1(or 4)-monophosphatase: K2F26_14380, K2F26_18105.
2,4,6/3,5-Pentahydroxycyclohexanone <=> 3D-3,5/4-Trihydroxycyclohexane-1,2-dione. 2,4,6/3,5-Pentahydroxycyclohexanone <=> 3D-3,5/4-Trihydroxycyclohexane-1,2-dione + H2O (R02782, EC 4.2.1.44). Catalysed by inosose dehydratase: iolE (K2F26_21040).
Links Ubiquinol and Ubiquinone. 2 Ubiquinol + Oxygen + 4 H+ <=> 2 Ubiquinone + 2 H2O + 4 H+ (R11325, EC 7.1.1.7). Catalysed by cytochrome bd ubiquinol oxidase subunit I: K2F26_02950; cytochrome bd ubiquinol oxidase subunit II: cydB (K2F26_02955).
L-Aspartate 4-semialdehyde <=> L-Homocysteine. Hydrogen sulfide + L-Aspartate 4-semialdehyde + 2 Reduced ferredoxin + 2 H+ <=> L-Homocysteine + H2O + 2 Oxidized ferredoxin (R12505, EC 2.8.1.16). Catalysed by L-aspartate semialdehyde sulfurtransferase: K2F26_13650.
meso-2,6-Diaminoheptanedioate <=> UDP-N-acetylmuramoyl-L-alanyl-gamma-D-glutamyl-meso-2,6-diaminopimelate. ATP + UDP-N-acetylmuramoyl-L-alanyl-D-glutamate + meso-2,6-Diaminoheptanedioate <=> ADP + Orthophosphate + UDP-N-acetylmuramoyl-L-alanyl-gamma-D-glutamyl-meso-2,6-diaminopimelate (R02788, EC 6.3.2.13). Catalysed by UDP-N-acetylmuramoyl-L-alanyl-D-glutamate--2,6-diaminopimelate ligase: K2F26_16395.
UDP-N-acetylmuramoyl-L-alanyl-gamma-D-glutamyl-meso-2,6-diaminopimelate <=> UDP-N-acetylmuramoyl-L-alanyl-D-glutamyl-6-carboxy-L-lysyl-D-alanyl-D-alanine. ATP + UDP-N-acetylmuramoyl-L-alanyl-gamma-D-glutamyl-meso-2,6-diaminopimelate + D-Alanyl-D-alanine <=> ADP + Orthophosphate + UDP-N-acetylmuramoyl-L-alanyl-D-glutamyl-6-carboxy-L-lysyl-D-alanyl-D-alanine (R04617, EC 6.3.2.10). Catalysed by UDP-N-acetylmuramoyl-tripeptide--D-alanyl-D-alanine ligase: K2F26_22215.
UDP-N-acetylmuramoyl-L-alanyl-D-glutamyl-6-carboxy-L-lysyl-D-alanyl-D-alanine <=> Undecaprenyl-diphospho-N-acetylmuramoyl-L-alanyl-D-glutamyl-meso-2,6-diaminopimeloyl-D-alanyl-D-alanine. UDP-N-acetylmuramoyl-L-alanyl-D-glutamyl-6-carboxy-L-lysyl-D-alanyl-D-alanine + di-trans,poly-cis-Undecaprenyl phosphate <=> UMP + Undecaprenyl-diphospho-N-acetylmuramoyl-L-alanyl-D-glutamyl-meso-2,6-diaminopimeloyl-D-alanyl-D-alanine (R05630, EC 2.7.8.13). Catalysed by phospho-N-acetylmuramoyl-pentapeptide-transferase: mraY (K2F26_07870).
Undecaprenyl-diphospho-N-acetylmuramoyl-L-alanyl-D-glutamyl-meso-2,6-diaminopimeloyl-D-alanyl-D-alanine <=> Undecaprenyl-diphospho-N-acetylmuramoyl-(N-acetylglucosamine)-L-alanyl-D-glutamyl-meso-2,6-diaminopimeloyl-D-alanyl-D-alanine. Undecaprenyl-diphospho-N-acetylmuramoyl-L-alanyl-D-glutamyl-meso-2,6-diaminopimeloyl-D-alanyl-D-alanine + UDP-N-acetyl-alpha-D-glucosamine <=> Undecaprenyl-diphospho-N-acetylmuramoyl-(N-acetylglucosamine)-L-alanyl-D-glutamyl-meso-2,6-diaminopimeloyl-D-alanyl-D-alanine + UDP (R05032, EC 2.4.1.227). Catalysed by UDP-N-acetylglucosamine--N-acetylmuramyl-(pentapeptide) pyrophosphoryl-undecaprenol N-acetylglucosamine transferase: murG (K2F26_09235).
UDP-glucose <=> Sucrose. UDP-glucose + D-Fructose <=> UDP + Sucrose (R00806, EC 2.4.1.13). Catalysed by sucrose synthase: K2F26_13340.
D-Glucuronolactone <=> D-Glucarate. D-Glucuronolactone + NAD+ + 2 H2O <=> D-Glucarate + NADH + H+ (R02957, EC 1.2.1.3). Catalysed by aldehyde dehydrogenase (NAD+): K2F26_19765, K2F26_21810.
Indole-3-acetaldehyde <=> Indole-3-acetate. Indole-3-acetaldehyde + NAD+ + H2O <=> Indole-3-acetate + NADH + H+ (R02678, EC 1.2.1.3). Catalysed by aldehyde dehydrogenase (NAD+): K2F26_19765, K2F26_21810.
(Indol-3-yl)acetamide <=> Indole-3-acetate. (Indol-3-yl)acetamide + H2O <=> Indole-3-acetate + Ammonia (R03096, EC 3.5.1.4). Catalysed by amidase: K2F26_07780.
Nicotinate D-ribonucleotide <=> Nicotinate. Nicotinate D-ribonucleotide + Diphosphate + ADP + Orthophosphate <=> Nicotinate + 5-Phospho-alpha-D-ribose 1-diphosphate + ATP + H2O + H+ (R01724, EC 6.3.4.21). Catalysed by nicotinate phosphoribosyltransferase: K2F26_17610.
Nicotinate D-ribonucleotide <=> Nicotinate D-ribonucleoside. Nicotinate D-ribonucleotide + H2O <=> Nicotinate D-ribonucleoside + Orthophosphate (R03346, EC 3.1.3.5). Catalysed by 5'/3'-nucleotidase: surE.
NAD+ <=> NADP+. ATP + NAD+ <=> ADP + NADP+ (R00104, EC 2.7.1.23). Catalysed by NAD+ kinase: K2F26_01635, K2F26_01830.
NAD+ <=> NADP+. NADPH + NAD+ + H+ <=> NADP+ + NADH + H+ (R13176, EC 7.1.1.1). Catalysed by proton-translocating NAD(P)+ transhydrogenase subunit alpha: K2F26_12775, K2F26_12780; proton-translocating NAD(P)+ transhydrogenase subunit beta: K2F26_12785.
dGDP <=> dGTP. dGTP + Pyruvate <=> dGDP + Phosphoenolpyruvate (R01858, EC 2.7.1.40). Catalysed by pyruvate kinase: pyk.
dGDP <=> dGMP. ATP + dGMP <=> ADP + dGDP (R02090, EC 2.7.4.8). Catalysed by guanylate kinase: gmk.
dCDP <=> dCMP. ATP + dCMP <=> ADP + dCDP (R01665, EC 2.7.4.25). Catalysed by pantoate ligase / CMP/dCMP kinase: K2F26_09645.
L-Alanine <=> Pyruvate. L-Alanine + NAD+ + H2O <=> Pyruvate + Ammonia + NADH + H+ (R00396, EC 1.4.1.1). Catalysed by alanine dehydrogenase: ald (K2F26_12285).
L-Alanine <=> D-Alanine (R00401, EC 5.1.1.1). Catalysed by alanine racemase: alr (K2F26_03175).
4-Guanidinobutanamide <=> 4-Guanidinobutanoate. 4-Guanidinobutanamide + H2O <=> 4-Guanidinobutanoate + Ammonia (R03180, EC 3.5.1.4). Catalysed by amidase: K2F26_07780.
Indole <=> L-Tryptophan. L-Serine + Indole <=> L-Tryptophan + H2O (R00674, EC 4.2.1.20). Catalysed by tryptophan synthase alpha chain: trpA; tryptophan synthase beta chain: trpB.
Pyridoxal phosphate <=> Pyridoxamine phosphate. Pyridoxamine phosphate + H2O + Oxygen <=> Pyridoxal phosphate + Ammonia + Hydrogen peroxide (R00277, EC 1.4.3.5). Catalysed by pyridoxamine 5'-phosphate oxidase: K2F26_15475, pdxH.
O-Phospho-L-serine <=> L-Cysteine. O-Phospho-L-serine + Hydrogen sulfide <=> L-Cysteine + Orthophosphate (R07274, EC 2.5.1.47). Catalysed by cysteine synthase: cysK, K2F26_08365, K2F26_10535.
Thymidine <=> dTMP. dTMP + H2O <=> Thymidine + Orthophosphate (R01569, EC 3.1.3.5). Catalysed by 5'/3'-nucleotidase: surE.
7,8-Diaminononanoate <=> 8-Amino-7-(carboxyamino)nonanoate. 7,8-Diaminononanoate + CO2 <=> 8-Amino-7-(carboxyamino)nonanoate (R12933, EC 6.3.3.3). Catalysed by dethiobiotin synthetase: bioD.
Biotin <=> Biotinyl-5'-AMP. ATP + Biotin <=> Diphosphate + Biotinyl-5'-AMP (R01074, EC 6.3.4.15). Catalysed by BirA family transcriptional regulator, biotin operon repressor / biotin---[acetyl-CoA-carboxylase] ligase: K2F26_04570.
Biotinyl-5'-AMP <=> Holo-[carboxylase]. Biotinyl-5'-AMP + Apo-[carboxylase] <=> AMP + Holo-[carboxylase] (R05145, EC 6.3.4.15). Catalysed by BirA family transcriptional regulator, biotin operon repressor / biotin---[acetyl-CoA-carboxylase] ligase: K2F26_04570.
Urea <=> HCO3-. Urea + 2 H2O <=> HCO3- + 2 Ammonia (R13420, EC 3.5.1.5). Catalysed by urease subunit alpha: ureC (K2F26_15025); urease subunit beta: K2F26_15030; urease subunit gamma: ureA (K2F26_15045).
HCO3- <=> CO2. HCO3- + H+ <=> CO2 + H2O (R10092, EC 4.2.1.1). Catalysed by carbonic anhydrase: K2F26_05270, K2F26_17655; carbonic anhydrase: K2F26_00790.
Starch <=> Dextrin. Starch <=> Dextrin + Maltose (R02112, EC 3.2.1.133). Catalysed by cyclomaltodextrinase / maltogenic alpha-amylase / neopullulanase: K2F26_05475.
Cyclomaltodextrin <=> Maltodextrin. Cyclomaltodextrin + H2O <=> Maltodextrin (R03122, EC 3.2.1.54). Catalysed by cyclomaltodextrinase / maltogenic alpha-amylase / neopullulanase: K2F26_05475.
Maltodextrin <=> Maltose. Maltodextrin + H2O <=> Maltose (R11262, EC 3.2.1.133). Catalysed by cyclomaltodextrinase / maltogenic alpha-amylase / neopullulanase: K2F26_05475.
Maltose <=> D-Glucose. Amylose + n D-Glucose <=> n Maltose (R05196, EC 2.4.1.25). Catalysed by 4-alpha-glucanotransferase: malQ.
4a-Hydroxytetrahydrobiopterin <=> Dihydrobiopterin. 4a-Hydroxytetrahydrobiopterin <=> Dihydrobiopterin + H2O (R04734, EC 4.2.1.96). Catalysed by 4a-hydroxytetrahydrobiopterin dehydratase: K2F26_22830.
Tetrahydrobiopterin <=> 7,8-Dihydrobiopterin. Tetrahydrobiopterin + NADP+ <=> 7,8-Dihydrobiopterin + NADPH + H+ (R11765, EC 1.5.1.3). Catalysed by dihydrofolate reductase: K2F26_09270.
L-Ornithine <=> L-Proline. L-Ornithine <=> L-Proline + Ammonia (R00671, EC 4.3.1.12). Catalysed by arginine dihydrolase / ornithine cyclodeaminase: K2F26_24210.
Tyramine <=> 4-Hydroxyphenylacetaldehyde. Tyramine + H2O + Oxygen <=> 4-Hydroxyphenylacetaldehyde + Ammonia + Hydrogen peroxide (R02382, EC 1.4.3.21). Catalysed by primary-amine oxidase: K2F26_20220.
